One subsystem of Model Exported from COBRA Toolbox (hongzhonglu/yeast_GEM_multi_omics_analysis), a genome-scale metabolic model of Saccharomyces cerevisiae S288C: 160 reactions and 3 genes (part 2 of 2).

75. inositolphosphotransferase (PI (1-18:0, 2-16:1) MIPC-D (C26))
   mannosylinositol phosphorylceramide D (C26) + 1-phosphatidyl-1D-myo-inositol (1-18:0, 2-16:1) -> inositol phosphomannosylinositol phosphoceramide D (C26) + diglyceride (1-18:0, 2-16:1)  (cytoplasm)
   Genes: IPT1 [YDR072C]

76. inositolphosphotransferase (PI (1-18:1, 2-16:1) MIPC-D (C26))
   mannosylinositol phosphorylceramide D (C26) + 1-phosphatidyl-1D-myo-inositol (1-18:1, 2-16:1) -> inositol phosphomannosylinositol phosphoceramide D (C26) + diglyceride (1-18:1, 2-16:1)  (cytoplasm)
   Genes: IPT1 [YDR072C]

77. inositolphosphotransferase (PI (1-16:0, 2-18:1) MIPC-D (C26))
   mannosylinositol phosphorylceramide D (C26) + 1-phosphatidyl-1D-myo-inositol (1-16:0, 2-18:1) -> inositol phosphomannosylinositol phosphoceramide D (C26) + diglyceride (1-16:0, 2-18:1)  (cytoplasm)
   Genes: IPT1 [YDR072C]

78. inositolphosphotransferase (PI (1-16:1, 2-18:1) MIPC-D (C26))
   mannosylinositol phosphorylceramide D (C26) + 1-phosphatidyl-1D-myo-inositol (1-16:1, 2-18:1) -> inositol phosphomannosylinositol phosphoceramide D (C26) + diglyceride (1-16:1, 2-18:1)  (cytoplasm)
   Genes: IPT1 [YDR072C]

79. inositolphosphotransferase (PI (1-18:0, 2-18:1) MIPC-D (C26))
   mannosylinositol phosphorylceramide D (C26) + 1-phosphatidyl-1D-myo-inositol (1-18:0, 2-18:1) -> inositol phosphomannosylinositol phosphoceramide D (C26) + diglyceride (1-18:0, 2-18:1)  (cytoplasm)
   Genes: IPT1 [YDR072C]

80. inositolphosphotransferase (PI (1-18:1, 2-18:1) MIPC-D (C26))
   mannosylinositol phosphorylceramide D (C26) + 1-phosphatidyl-1D-myo-inositol (1-18:1, 2-18:1) -> inositol phosphomannosylinositol phosphoceramide D (C26) + diglyceride (1-18:1, 2-18:1)  (cytoplasm)
   Genes: IPT1 [YDR072C]

81. IPC synthase (PI (1-16:0, 2-16:1) ceramide-1 (C24))
   ceramide-1 (C24) + 1-phosphatidyl-1D-myo-inositol (1-16:0, 2-16:1) -> inositol-P-ceramide A (C24) + diglyceride (1-16:0, 2-16:1)  (cytoplasm)
   Genes: KEI1 [YDR367W] and AUR1 [YKL004W]

82. IPC synthase (PI (1-16:1, 2-16:1) ceramide-1 (C24))
   ceramide-1 (C24) + 1-phosphatidyl-1D-myo-inositol (1-16:1, 2-16:1) -> inositol-P-ceramide A (C24) + diglyceride (1-16:1, 2-16:1)  (cytoplasm)
   Genes: KEI1 [YDR367W] and AUR1 [YKL004W]

83. IPC synthase (PI (1-18:0, 2-16:1) ceramide-1 (C24))
   ceramide-1 (C24) + 1-phosphatidyl-1D-myo-inositol (1-18:0, 2-16:1) -> inositol-P-ceramide A (C24) + diglyceride (1-18:0, 2-16:1)  (cytoplasm)
   Genes: KEI1 [YDR367W] and AUR1 [YKL004W]

84. IPC synthase (PI (1-18:1, 2-16:1) ceramide-1 (C24))
   ceramide-1 (C24) + 1-phosphatidyl-1D-myo-inositol (1-18:1, 2-16:1) -> inositol-P-ceramide A (C24) + diglyceride (1-18:1, 2-16:1)  (cytoplasm)
   Genes: KEI1 [YDR367W] and AUR1 [YKL004W]

85. IPC synthase (PI (1-16:0, 2-18:1) ceramide-1 (C24))
   ceramide-1 (C24) + 1-phosphatidyl-1D-myo-inositol (1-16:0, 2-18:1) -> inositol-P-ceramide A (C24) + diglyceride (1-16:0, 2-18:1)  (cytoplasm)
   Genes: KEI1 [YDR367W] and AUR1 [YKL004W]

86. IPC synthase (PI (1-16:1, 2-18:1) ceramide-1 (C24))
   ceramide-1 (C24) + 1-phosphatidyl-1D-myo-inositol (1-16:1, 2-18:1) -> inositol-P-ceramide A (C24) + diglyceride (1-16:1, 2-18:1)  (cytoplasm)
   Genes: KEI1 [YDR367W] and AUR1 [YKL004W]

87. IPC synthase (PI (1-18:0, 2-18:1) ceramide-1 (C24))
   ceramide-1 (C24) + 1-phosphatidyl-1D-myo-inositol (1-18:0, 2-18:1) -> inositol-P-ceramide A (C24) + diglyceride (1-18:0, 2-18:1)  (cytoplasm)
   Genes: KEI1 [YDR367W] and AUR1 [YKL004W]

88. IPC synthase (PI (1-18:1, 2-18:1) ceramide-1 (C24))
   ceramide-1 (C24) + 1-phosphatidyl-1D-myo-inositol (1-18:1, 2-18:1) -> inositol-P-ceramide A (C24) + diglyceride (1-18:1, 2-18:1)  (cytoplasm)
   Genes: KEI1 [YDR367W] and AUR1 [YKL004W]

89. IPC synthase (PI (1-16:0, 2-16:1) ceramide-1 (C26))
   ceramide-1 (C26) + 1-phosphatidyl-1D-myo-inositol (1-16:0, 2-16:1) -> inositol-P-ceramide A (C26) + diglyceride (1-16:0, 2-16:1)  (cytoplasm)
   Genes: KEI1 [YDR367W] and AUR1 [YKL004W]

90. IPC synthase (PI (1-16:1, 2-16:1) ceramide-1 (C26))
   ceramide-1 (C26) + 1-phosphatidyl-1D-myo-inositol (1-16:1, 2-16:1) -> inositol-P-ceramide A (C26) + diglyceride (1-16:1, 2-16:1)  (cytoplasm)
   Genes: KEI1 [YDR367W] and AUR1 [YKL004W]

91. IPC synthase (PI (1-18:0, 2-16:1) ceramide-1 (C26))
   ceramide-1 (C26) + 1-phosphatidyl-1D-myo-inositol (1-18:0, 2-16:1) -> inositol-P-ceramide A (C26) + diglyceride (1-18:0, 2-16:1)  (cytoplasm)
   Genes: KEI1 [YDR367W] and AUR1 [YKL004W]

92. IPC synthase (PI (1-18:1, 2-16:1) ceramide-1 (C26))
   ceramide-1 (C26) + 1-phosphatidyl-1D-myo-inositol (1-18:1, 2-16:1) -> inositol-P-ceramide A (C26) + diglyceride (1-18:1, 2-16:1)  (cytoplasm)
   Genes: KEI1 [YDR367W] and AUR1 [YKL004W]

93. IPC synthase (PI (1-16:0, 2-18:1) ceramide-1 (C26))
   ceramide-1 (C26) + 1-phosphatidyl-1D-myo-inositol (1-16:0, 2-18:1) -> inositol-P-ceramide A (C26) + diglyceride (1-16:0, 2-18:1)  (cytoplasm)
   Genes: KEI1 [YDR367W] and AUR1 [YKL004W]

94. IPC synthase (PI (1-16:1, 2-18:1) ceramide-1 (C26))
   ceramide-1 (C26) + 1-phosphatidyl-1D-myo-inositol (1-16:1, 2-18:1) -> inositol-P-ceramide A (C26) + diglyceride (1-16:1, 2-18:1)  (cytoplasm)
   Genes: KEI1 [YDR367W] and AUR1 [YKL004W]

95. IPC synthase (PI (1-18:0, 2-18:1) ceramide-1 (C26))
   ceramide-1 (C26) + 1-phosphatidyl-1D-myo-inositol (1-18:0, 2-18:1) -> inositol-P-ceramide A (C26) + diglyceride (1-18:0, 2-18:1)  (cytoplasm)
   Genes: KEI1 [YDR367W] and AUR1 [YKL004W]

96. IPC synthase (PI (1-18:1, 2-18:1) ceramide-1 (C26))
   ceramide-1 (C26) + 1-phosphatidyl-1D-myo-inositol (1-18:1, 2-18:1) -> inositol-P-ceramide A (C26) + diglyceride (1-18:1, 2-18:1)  (cytoplasm)
   Genes: KEI1 [YDR367W] and AUR1 [YKL004W]

97. IPC synthase (PI (1-16:0, 2-16:1) ceramide-2' (C24))
   ceramide-2' (C24) + 1-phosphatidyl-1D-myo-inositol (1-16:0, 2-16:1) -> inositol-P-ceramide B' (C24) + diglyceride (1-16:0, 2-16:1)  (cytoplasm)
   Genes: KEI1 [YDR367W] and AUR1 [YKL004W]

98. IPC synthase (PI (1-16:1, 2-16:1) ceramide-2' (C24))
   ceramide-2' (C24) + 1-phosphatidyl-1D-myo-inositol (1-16:1, 2-16:1) -> inositol-P-ceramide B' (C24) + diglyceride (1-16:1, 2-16:1)  (cytoplasm)
   Genes: KEI1 [YDR367W] and AUR1 [YKL004W]

99. IPC synthase (PI (1-18:0, 2-16:1) ceramide-2' (C24))
   ceramide-2' (C24) + 1-phosphatidyl-1D-myo-inositol (1-18:0, 2-16:1) -> inositol-P-ceramide B' (C24) + diglyceride (1-18:0, 2-16:1)  (cytoplasm)
   Genes: KEI1 [YDR367W] and AUR1 [YKL004W]

100. IPC synthase (PI (1-18:1, 2-16:1) ceramide-2' (C24))
   ceramide-2' (C24) + 1-phosphatidyl-1D-myo-inositol (1-18:1, 2-16:1) -> inositol-P-ceramide B' (C24) + diglyceride (1-18:1, 2-16:1)  (cytoplasm)
   Genes: KEI1 [YDR367W] and AUR1 [YKL004W]

101. IPC synthase (PI (1-16:0, 2-18:1) ceramide-2' (C24))
   ceramide-2' (C24) + 1-phosphatidyl-1D-myo-inositol (1-16:0, 2-18:1) -> inositol-P-ceramide B' (C24) + diglyceride (1-16:0, 2-18:1)  (cytoplasm)
   Genes: KEI1 [YDR367W] and AUR1 [YKL004W]

102. IPC synthase (PI (1-16:1, 2-18:1) ceramide-2' (C24))
   ceramide-2' (C24) + 1-phosphatidyl-1D-myo-inositol (1-16:1, 2-18:1) -> inositol-P-ceramide B' (C24) + diglyceride (1-16:1, 2-18:1)  (cytoplasm)
   Genes: KEI1 [YDR367W] and AUR1 [YKL004W]

103. IPC synthase (PI (1-18:0, 2-18:1) ceramide-2' (C24))
   ceramide-2' (C24) + 1-phosphatidyl-1D-myo-inositol (1-18:0, 2-18:1) -> inositol-P-ceramide B' (C24) + diglyceride (1-18:0, 2-18:1)  (cytoplasm)
   Genes: KEI1 [YDR367W] and AUR1 [YKL004W]

104. IPC synthase (PI (1-18:1, 2-18:1) ceramide-2' (C24))
   ceramide-2' (C24) + 1-phosphatidyl-1D-myo-inositol (1-18:1, 2-18:1) -> inositol-P-ceramide B' (C24) + diglyceride (1-18:1, 2-18:1)  (cytoplasm)
   Genes: KEI1 [YDR367W] and AUR1 [YKL004W]

105. IPC synthase (PI (1-16:0, 2-16:1) ceramide-2' (C26))
   ceramide-2' (C26) + 1-phosphatidyl-1D-myo-inositol (1-16:0, 2-16:1) -> inositol-P-ceramide B' (C26) + diglyceride (1-16:0, 2-16:1)  (cytoplasm)
   Genes: KEI1 [YDR367W] and AUR1 [YKL004W]

106. IPC synthase (PI (1-16:1, 2-16:1) ceramide-2' (C26))
   ceramide-2' (C26) + 1-phosphatidyl-1D-myo-inositol (1-16:1, 2-16:1) -> inositol-P-ceramide B' (C26) + diglyceride (1-16:1, 2-16:1)  (cytoplasm)
   Genes: KEI1 [YDR367W] and AUR1 [YKL004W]

107. IPC synthase (PI (1-18:0, 2-16:1) ceramide-2' (C26))
   ceramide-2' (C26) + 1-phosphatidyl-1D-myo-inositol (1-18:0, 2-16:1) -> inositol-P-ceramide B' (C26) + diglyceride (1-18:0, 2-16:1)  (cytoplasm)
   Genes: KEI1 [YDR367W] and AUR1 [YKL004W]

108. IPC synthase (PI (1-18:1, 2-16:1) ceramide-2' (C26))
   ceramide-2' (C26) + 1-phosphatidyl-1D-myo-inositol (1-18:1, 2-16:1) -> inositol-P-ceramide B' (C26) + diglyceride (1-18:1, 2-16:1)  (cytoplasm)
   Genes: KEI1 [YDR367W] and AUR1 [YKL004W]

109. IPC synthase (PI (1-16:0, 2-18:1) ceramide-2' (C26))
   ceramide-2' (C26) + 1-phosphatidyl-1D-myo-inositol (1-16:0, 2-18:1) -> inositol-P-ceramide B' (C26) + diglyceride (1-16:0, 2-18:1)  (cytoplasm)
   Genes: KEI1 [YDR367W] and AUR1 [YKL004W]

110. IPC synthase (PI (1-16:1, 2-18:1) ceramide-2' (C26))
   ceramide-2' (C26) + 1-phosphatidyl-1D-myo-inositol (1-16:1, 2-18:1) -> inositol-P-ceramide B' (C26) + diglyceride (1-16:1, 2-18:1)  (cytoplasm)
   Genes: KEI1 [YDR367W] and AUR1 [YKL004W]

111. IPC synthase (PI (1-18:0, 2-18:1) ceramide-2' (C26))
   ceramide-2' (C26) + 1-phosphatidyl-1D-myo-inositol (1-18:0, 2-18:1) -> inositol-P-ceramide B' (C26) + diglyceride (1-18:0, 2-18:1)  (cytoplasm)
   Genes: KEI1 [YDR367W] and AUR1 [YKL004W]

112. IPC synthase (PI (1-18:1, 2-18:1) ceramide-2' (C26))
   ceramide-2' (C26) + 1-phosphatidyl-1D-myo-inositol (1-18:1, 2-18:1) -> inositol-P-ceramide B' (C26) + diglyceride (1-18:1, 2-18:1)  (cytoplasm)
   Genes: KEI1 [YDR367W] and AUR1 [YKL004W]

113. IPC synthase (PI (1-16:0, 2-16:1) ceramide-2 (C24))
   ceramide-2 (C24) + 1-phosphatidyl-1D-myo-inositol (1-16:0, 2-16:1) -> inositol-P-ceramide B (C24) + diglyceride (1-16:0, 2-16:1)  (cytoplasm)
   Genes: KEI1 [YDR367W] and AUR1 [YKL004W]

114. IPC synthase (PI (1-16:1, 2-16:1) ceramide-2 (C24))
   ceramide-2 (C24) + 1-phosphatidyl-1D-myo-inositol (1-16:1, 2-16:1) -> inositol-P-ceramide B (C24) + diglyceride (1-16:1, 2-16:1)  (cytoplasm)
   Genes: KEI1 [YDR367W] and AUR1 [YKL004W]

115. IPC synthase (PI (1-18:0, 2-16:1) ceramide-2 (C24))
   ceramide-2 (C24) + 1-phosphatidyl-1D-myo-inositol (1-18:0, 2-16:1) -> inositol-P-ceramide B (C24) + diglyceride (1-18:0, 2-16:1)  (cytoplasm)
   Genes: KEI1 [YDR367W] and AUR1 [YKL004W]

116. IPC synthase (PI (1-18:1, 2-16:1) ceramide-2 (C24))
   ceramide-2 (C24) + 1-phosphatidyl-1D-myo-inositol (1-18:1, 2-16:1) -> inositol-P-ceramide B (C24) + diglyceride (1-18:1, 2-16:1)  (cytoplasm)
   Genes: KEI1 [YDR367W] and AUR1 [YKL004W]

117. IPC synthase (PI (1-16:0, 2-18:1) ceramide-2 (C24))
   ceramide-2 (C24) + 1-phosphatidyl-1D-myo-inositol (1-16:0, 2-18:1) -> inositol-P-ceramide B (C24) + diglyceride (1-16:0, 2-18:1)  (cytoplasm)
   Genes: KEI1 [YDR367W] and AUR1 [YKL004W]

118. IPC synthase (PI (1-16:1, 2-18:1) ceramide-2 (C24))
   ceramide-2 (C24) + 1-phosphatidyl-1D-myo-inositol (1-16:1, 2-18:1) -> inositol-P-ceramide B (C24) + diglyceride (1-16:1, 2-18:1)  (cytoplasm)
   Genes: KEI1 [YDR367W] and AUR1 [YKL004W]

119. IPC synthase (PI (1-18:0, 2-18:1) ceramide-2 (C24))
   ceramide-2 (C24) + 1-phosphatidyl-1D-myo-inositol (1-18:0, 2-18:1) -> inositol-P-ceramide B (C24) + diglyceride (1-18:0, 2-18:1)  (cytoplasm)
   Genes: KEI1 [YDR367W] and AUR1 [YKL004W]

120. IPC synthase (PI (1-18:1, 2-18:1) ceramide-2 (C24))
   ceramide-2 (C24) + 1-phosphatidyl-1D-myo-inositol (1-18:1, 2-18:1) -> inositol-P-ceramide B (C24) + diglyceride (1-18:1, 2-18:1)  (cytoplasm)
   Genes: KEI1 [YDR367W] and AUR1 [YKL004W]

121. IPC synthase (PI (1-16:0, 2-16:1) ceramide-2 (C26))
   ceramide-2 (C26) + 1-phosphatidyl-1D-myo-inositol (1-16:0, 2-16:1) -> inositol-P-ceramide B (C26) + diglyceride (1-16:0, 2-16:1)  (cytoplasm)
   Genes: KEI1 [YDR367W] and AUR1 [YKL004W]

122. IPC synthase (PI (1-16:1, 2-16:1) ceramide-2 (C26))
   ceramide-2 (C26) + 1-phosphatidyl-1D-myo-inositol (1-16:1, 2-16:1) -> inositol-P-ceramide B (C26) + diglyceride (1-16:1, 2-16:1)  (cytoplasm)
   Genes: KEI1 [YDR367W] and AUR1 [YKL004W]

123. IPC synthase (PI (1-18:0, 2-16:1) ceramide-2 (C26))
   ceramide-2 (C26) + 1-phosphatidyl-1D-myo-inositol (1-18:0, 2-16:1) -> inositol-P-ceramide B (C26) + diglyceride (1-18:0, 2-16:1)  (cytoplasm)
   Genes: KEI1 [YDR367W] and AUR1 [YKL004W]

124. IPC synthase (PI (1-18:1, 2-16:1) ceramide-2 (C26))
   ceramide-2 (C26) + 1-phosphatidyl-1D-myo-inositol (1-18:1, 2-16:1) -> inositol-P-ceramide B (C26) + diglyceride (1-18:1, 2-16:1)  (cytoplasm)
   Genes: KEI1 [YDR367W] and AUR1 [YKL004W]

125. IPC synthase (PI (1-16:0, 2-18:1) ceramide-2 (C26))
   ceramide-2 (C26) + 1-phosphatidyl-1D-myo-inositol (1-16:0, 2-18:1) -> inositol-P-ceramide B (C26) + diglyceride (1-16:0, 2-18:1)  (cytoplasm)
   Genes: KEI1 [YDR367W] and AUR1 [YKL004W]

126. IPC synthase (PI (1-16:1, 2-18:1) ceramide-2 (C26))
   ceramide-2 (C26) + 1-phosphatidyl-1D-myo-inositol (1-16:1, 2-18:1) -> inositol-P-ceramide B (C26) + diglyceride (1-16:1, 2-18:1)  (cytoplasm)
   Genes: KEI1 [YDR367W] and AUR1 [YKL004W]

127. IPC synthase (PI (1-18:0, 2-18:1) ceramide-2 (C26))
   ceramide-2 (C26) + 1-phosphatidyl-1D-myo-inositol (1-18:0, 2-18:1) -> inositol-P-ceramide B (C26) + diglyceride (1-18:0, 2-18:1)  (cytoplasm)
   Genes: KEI1 [YDR367W] and AUR1 [YKL004W]

128. IPC synthase (PI (1-18:1, 2-18:1) ceramide-2 (C26))
   ceramide-2 (C26) + 1-phosphatidyl-1D-myo-inositol (1-18:1, 2-18:1) -> inositol-P-ceramide B (C26) + diglyceride (1-18:1, 2-18:1)  (cytoplasm)
   Genes: KEI1 [YDR367W] and AUR1 [YKL004W]

129. IPC synthase (PI (1-16:0, 2-16:1) ceramide-3 (C24))
   ceramide-3 (C24) + 1-phosphatidyl-1D-myo-inositol (1-16:0, 2-16:1) -> inositol-P-ceramide C (C24) + diglyceride (1-16:0, 2-16:1)  (cytoplasm)
   Genes: KEI1 [YDR367W] and AUR1 [YKL004W]

130. IPC synthase (PI (1-16:1, 2-16:1) ceramide-3 (C24))
   ceramide-3 (C24) + 1-phosphatidyl-1D-myo-inositol (1-16:1, 2-16:1) -> inositol-P-ceramide C (C24) + diglyceride (1-16:1, 2-16:1)  (cytoplasm)
   Genes: KEI1 [YDR367W] and AUR1 [YKL004W]

131. IPC synthase (PI (1-18:0, 2-16:1) ceramide-3 (C24))
   ceramide-3 (C24) + 1-phosphatidyl-1D-myo-inositol (1-18:0, 2-16:1) -> inositol-P-ceramide C (C24) + diglyceride (1-18:0, 2-16:1)  (cytoplasm)
   Genes: KEI1 [YDR367W] and AUR1 [YKL004W]

132. IPC synthase (PI (1-18:1, 2-16:1) ceramide-3 (C24))
   ceramide-3 (C24) + 1-phosphatidyl-1D-myo-inositol (1-18:1, 2-16:1) -> inositol-P-ceramide C (C24) + diglyceride (1-18:1, 2-16:1)  (cytoplasm)
   Genes: KEI1 [YDR367W] and AUR1 [YKL004W]

133. IPC synthase (PI (1-16:0, 2-18:1) ceramide-3 (C24))
   ceramide-3 (C24) + 1-phosphatidyl-1D-myo-inositol (1-16:0, 2-18:1) -> inositol-P-ceramide C (C24) + diglyceride (1-16:0, 2-18:1)  (cytoplasm)
   Genes: KEI1 [YDR367W] and AUR1 [YKL004W]

134. IPC synthase (PI (1-16:1, 2-18:1) ceramide-3 (C24))
   ceramide-3 (C24) + 1-phosphatidyl-1D-myo-inositol (1-16:1, 2-18:1) -> inositol-P-ceramide C (C24) + diglyceride (1-16:1, 2-18:1)  (cytoplasm)
   Genes: KEI1 [YDR367W] and AUR1 [YKL004W]

135. IPC synthase (PI (1-18:0, 2-18:1) ceramide-3 (C24))
   ceramide-3 (C24) + 1-phosphatidyl-1D-myo-inositol (1-18:0, 2-18:1) -> inositol-P-ceramide C (C24) + diglyceride (1-18:0, 2-18:1)  (cytoplasm)
   Genes: KEI1 [YDR367W] and AUR1 [YKL004W]

136. IPC synthase (PI (1-18:1, 2-18:1) ceramide-3 (C24))
   ceramide-3 (C24) + 1-phosphatidyl-1D-myo-inositol (1-18:1, 2-18:1) -> inositol-P-ceramide C (C24) + diglyceride (1-18:1, 2-18:1)  (cytoplasm)
   Genes: KEI1 [YDR367W] and AUR1 [YKL004W]

137. IPC synthase (PI (1-16:0, 2-16:1) ceramide-3 (C26))
   ceramide-3 (C26) + 1-phosphatidyl-1D-myo-inositol (1-16:0, 2-16:1) -> inositol-P-ceramide C (C26) + diglyceride (1-16:0, 2-16:1)  (cytoplasm)
   Genes: KEI1 [YDR367W] and AUR1 [YKL004W]

138. IPC synthase (PI (1-16:1, 2-16:1) ceramide-3 (C26))
   ceramide-3 (C26) + 1-phosphatidyl-1D-myo-inositol (1-16:1, 2-16:1) -> inositol-P-ceramide C (C26) + diglyceride (1-16:1, 2-16:1)  (cytoplasm)
   Genes: KEI1 [YDR367W] and AUR1 [YKL004W]

139. IPC synthase (PI (1-18:0, 2-16:1) ceramide-3 (C26))
   ceramide-3 (C26) + 1-phosphatidyl-1D-myo-inositol (1-18:0, 2-16:1) -> inositol-P-ceramide C (C26) + diglyceride (1-18:0, 2-16:1)  (cytoplasm)
   Genes: KEI1 [YDR367W] and AUR1 [YKL004W]

140. IPC synthase (PI (1-18:1, 2-16:1) ceramide-3 (C26))
   ceramide-3 (C26) + 1-phosphatidyl-1D-myo-inositol (1-18:1, 2-16:1) -> inositol-P-ceramide C (C26) + diglyceride (1-18:1, 2-16:1)  (cytoplasm)
   Genes: KEI1 [YDR367W] and AUR1 [YKL004W]

141. IPC synthase (PI (1-16:0, 2-18:1) ceramide-3 (C26))
   ceramide-3 (C26) + 1-phosphatidyl-1D-myo-inositol (1-16:0, 2-18:1) -> inositol-P-ceramide C (C26) + diglyceride (1-16:0, 2-18:1)  (cytoplasm)
   Genes: KEI1 [YDR367W] and AUR1 [YKL004W]

142. IPC synthase (PI (1-16:1, 2-18:1) ceramide-3 (C26))
   ceramide-3 (C26) + 1-phosphatidyl-1D-myo-inositol (1-16:1, 2-18:1) -> inositol-P-ceramide C (C26) + diglyceride (1-16:1, 2-18:1)  (cytoplasm)
   Genes: KEI1 [YDR367W] and AUR1 [YKL004W]

143. IPC synthase (PI (1-18:0, 2-18:1) ceramide-3 (C26))
   ceramide-3 (C26) + 1-phosphatidyl-1D-myo-inositol (1-18:0, 2-18:1) -> inositol-P-ceramide C (C26) + diglyceride (1-18:0, 2-18:1)  (cytoplasm)
   Genes: KEI1 [YDR367W] and AUR1 [YKL004W]

144. IPC synthase (PI (1-18:1, 2-18:1) ceramide-3 (C26))
   ceramide-3 (C26) + 1-phosphatidyl-1D-myo-inositol (1-18:1, 2-18:1) -> inositol-P-ceramide C (C26) + diglyceride (1-18:1, 2-18:1)  (cytoplasm)
   Genes: KEI1 [YDR367W] and AUR1 [YKL004W]

145. IPC synthase (PI (1-16:0, 2-16:1) ceramide-4 (C24))
   ceramide-4 (C24) + 1-phosphatidyl-1D-myo-inositol (1-16:0, 2-16:1) -> inositol-P-ceramide D (C24) + diglyceride (1-16:0, 2-16:1)  (cytoplasm)
   Genes: KEI1 [YDR367W] and AUR1 [YKL004W]

146. IPC synthase (PI (1-16:1, 2-16:1) ceramide-4 (C24))
   ceramide-4 (C24) + 1-phosphatidyl-1D-myo-inositol (1-16:1, 2-16:1) -> inositol-P-ceramide D (C24) + diglyceride (1-16:1, 2-16:1)  (cytoplasm)
   Genes: KEI1 [YDR367W] and AUR1 [YKL004W]

147. IPC synthase (PI (1-18:0, 2-16:1) ceramide-4 (C24))
   ceramide-4 (C24) + 1-phosphatidyl-1D-myo-inositol (1-18:0, 2-16:1) -> inositol-P-ceramide D (C24) + diglyceride (1-18:0, 2-16:1)  (cytoplasm)
   Genes: KEI1 [YDR367W] and AUR1 [YKL004W]

148. IPC synthase (PI (1-18:1, 2-16:1) ceramide-4 (C24))
   ceramide-4 (C24) + 1-phosphatidyl-1D-myo-inositol (1-18:1, 2-16:1) -> inositol-P-ceramide D (C24) + diglyceride (1-18:1, 2-16:1)  (cytoplasm)
   Genes: KEI1 [YDR367W] and AUR1 [YKL004W]

149. IPC synthase (PI (1-16:0, 2-18:1) ceramide-4 (C24))
   ceramide-4 (C24) + 1-phosphatidyl-1D-myo-inositol (1-16:0, 2-18:1) -> inositol-P-ceramide D (C24) + diglyceride (1-16:0, 2-18:1)  (cytoplasm)
   Genes: KEI1 [YDR367W] and AUR1 [YKL004W]

150. IPC synthase (PI (1-16:1, 2-18:1) ceramide-4 (C24))
   ceramide-4 (C24) + 1-phosphatidyl-1D-myo-inositol (1-16:1, 2-18:1) -> inositol-P-ceramide D (C24) + diglyceride (1-16:1, 2-18:1)  (cytoplasm)
   Genes: KEI1 [YDR367W] and AUR1 [YKL004W]

151. IPC synthase (PI (1-18:0, 2-18:1) ceramide-4 (C24))
   ceramide-4 (C24) + 1-phosphatidyl-1D-myo-inositol (1-18:0, 2-18:1) -> inositol-P-ceramide D (C24) + diglyceride (1-18:0, 2-18:1)  (cytoplasm)
   Genes: KEI1 [YDR367W] and AUR1 [YKL004W]

152. IPC synthase (PI (1-18:1, 2-18:1) ceramide-4 (C24))
   ceramide-4 (C24) + 1-phosphatidyl-1D-myo-inositol (1-18:1, 2-18:1) -> inositol-P-ceramide D (C24) + diglyceride (1-18:1, 2-18:1)  (cytoplasm)
   Genes: KEI1 [YDR367W] and AUR1 [YKL004W]

153. IPC synthase (PI (1-16:0, 2-16:1) ceramide-4 (C26))
   ceramide-4 (C26) + 1-phosphatidyl-1D-myo-inositol (1-16:0, 2-16:1) -> inositol-P-ceramide D (C26) + diglyceride (1-16:0, 2-16:1)  (cytoplasm)
   Genes: KEI1 [YDR367W] and AUR1 [YKL004W]

154. IPC synthase (PI (1-16:1, 2-16:1) ceramide-4 (C26))
   ceramide-4 (C26) + 1-phosphatidyl-1D-myo-inositol (1-16:1, 2-16:1) -> inositol-P-ceramide D (C26) + diglyceride (1-16:1, 2-16:1)  (cytoplasm)
   Genes: KEI1 [YDR367W] and AUR1 [YKL004W]

155. IPC synthase (PI (1-18:0, 2-16:1) ceramide-4 (C26))
   ceramide-4 (C26) + 1-phosphatidyl-1D-myo-inositol (1-18:0, 2-16:1) -> inositol-P-ceramide D (C26) + diglyceride (1-18:0, 2-16:1)  (cytoplasm)
   Genes: KEI1 [YDR367W] and AUR1 [YKL004W]

156. IPC synthase (PI (1-18:1, 2-16:1) ceramide-4 (C26))
   ceramide-4 (C26) + 1-phosphatidyl-1D-myo-inositol (1-18:1, 2-16:1) -> inositol-P-ceramide D (C26) + diglyceride (1-18:1, 2-16:1)  (cytoplasm)
   Genes: KEI1 [YDR367W] and AUR1 [YKL004W]

157. IPC synthase (PI (1-16:0, 2-18:1) ceramide-4 (C26))
   ceramide-4 (C26) + 1-phosphatidyl-1D-myo-inositol (1-16:0, 2-18:1) -> inositol-P-ceramide D (C26) + diglyceride (1-16:0, 2-18:1)  (cytoplasm)
   Genes: KEI1 [YDR367W] and AUR1 [YKL004W]

158. IPC synthase (PI (1-16:1, 2-18:1) ceramide-4 (C26))
   ceramide-4 (C26) + 1-phosphatidyl-1D-myo-inositol (1-16:1, 2-18:1) -> inositol-P-ceramide D (C26) + diglyceride (1-16:1, 2-18:1)  (cytoplasm)
   Genes: KEI1 [YDR367W] and AUR1 [YKL004W]

159. IPC synthase (PI (1-18:0, 2-18:1) ceramide-4 (C26))
   ceramide-4 (C26) + 1-phosphatidyl-1D-myo-inositol (1-18:0, 2-18:1) -> inositol-P-ceramide D (C26) + diglyceride (1-18:0, 2-18:1)  (cytoplasm)
   Genes: KEI1 [YDR367W] and AUR1 [YKL004W]

160. IPC synthase (PI (1-18:1, 2-18:1) ceramide-4 (C26))
   ceramide-4 (C26) + 1-phosphatidyl-1D-myo-inositol (1-18:1, 2-18:1) -> inositol-P-ceramide D (C26) + diglyceride (1-18:1, 2-18:1)  (cytoplasm)
   Genes: KEI1 [YDR367W] and AUR1 [YKL004W]

Subsystem: Sphingoglycolipid metabolism